Model Exported from COBRA Toolbox (emilpaulitz/PCM): MetaCyc:nitrogen remobilization from senescing leaves
Organism: Arabidopsis thaliana
4 reactions and 11 genes.

1. ATP:pyruvate,phosphate phosphotransferase, EC 2.7.9.1
   Adenosine 5-triphosphate + Orthophosphate + Pyruvate -> Diphosphate, Pyrophosphate + Adenosine 5-monophosphate + Phosphoenolpyruvate + H+, proton  (chloroplast)
   Genes: lcl_NC_015438.3_prot_XP_010322950.1_1713

2. L-glutamate:ferredoxin oxidoreductase (transaminating), EC 1.4.7.1
   alpha-Ketoglutarate, 2-Oxoglutarate + Glutamine + 2 H+, proton + 2 Reduced ferredoxin -> 2 Glutamate + 2 Oxidized ferredoxin  (chloroplast)
   Genes: LOC101254281 or lcl_NC_015440.3_prot_XP_004234830.1_1203 or lcl_NC_015440.3_prot_XP_004234955.1_1558 or lcl_NC_015440.3_prot_XP_010318008.1_1559 or lcl_NC_015440.3_prot_XP_010318009.1_1560

3. acetyl-CoA:oxaloacetate C-acetyltransferase (thioester-hydrolysing), EC 2.3.3.1, 2.3.3.3, 2.3.3.5, 2.3.3.16
   H2O, water + [FA0705] CoA 2:0 [Acetyl coenzyme A] + Oxaloacetate -> CoA + H+, proton + Citrate  (chloroplast)
   Genes: lcl_NC_015438.3_prot_XP_004229342.1_1906

4. citrate hydro-lyase (cis-aconitate-forming), EC 4.2.1.3
   Citrate <-> H2O, water + cis-Aconitate  (chloroplast)
   Genes: LOC101248455 or LOC101254008 or lcl_NC_015444.3_prot_XP_004243472.1_1553 or lcl_NC_015449.3_prot_XP_004251517.2_96